One subsystem of Rickettsia prowazekii str. Madrid E (ModelSEED/ProjectNotebooks), a genome-scale metabolic model of Rickettsia prowazekii str. Madrid E: 3 reactions and 1 gene.
The model file names no subsystems; reactions are grouped by the subsystem or pathway that their identifiers have in BiGG, VMH, KEGG or MetaCyc, so a group may be only a fragment of its pathway.

1. D-Fructose-6-phosphate D-erythrose-4-phosphate-lyase, EC 4.1.2.22
   Phosphate + D-fructose-6-phosphate + H+ <-> Acetylphosphate + H2O + D-Erythrose4-phosphate  (cytosol)
   Genes: GAP

2. Sedoheptulose 1,7-bisphosphate D-glyceraldehyde-3-phosphate-lyase, EC 4.1.2.-, 4.1.2.13
   Sedoheptulose 1,7-bisphosphate <-> Glycerone-phosphate + D-Erythrose4-phosphate  (cytosol)
   Genes: GAP

3. Sedoheptulose 1,7-bisphosphate 1-phosphohydrolase, EC 3.1.3.11, 3.1.3.37
   H2O + Sedoheptulose 1,7-bisphosphate -> Phosphate + Sedoheptulose7-phosphate + H+  (cytosol)
   Genes: GAP

Subsystem: Carbon fixation in photosynthetic organisms